A KEGG organism pathway
Organism: Enterobacter lignolyticus G5 (Prokaryotes > Bacteria > Enterobacteria > Pluralibacter) (part 3 of 3)
The steps and any description are KEGG's general ones. This genome's genes are matched to them by orthology.

Further reactions:
  Phosphatidylcholine <=> (9Z,12Z,15Z)-Octadecatrienoic acid. Phosphatidylcholine + H2O <=> 2-Acyl-sn-glycero-3-phosphocholine + (9Z,12Z,15Z)-Octadecatrienoic acid (R07860, EC 3.1.1.32). Catalysed by phospholipase A1/A2: AO703_00810.
  ADP <=> ATP. ATP + NDP <=> ADP + Nucleoside triphosphate (R00331, EC 2.7.4.6). Catalysed by nucleoside-diphosphate kinase: AO703_15670.
  L-Glutamate 5-semialdehyde <=> L-Glutamyl 5-phosphate. L-Glutamate 5-semialdehyde + Orthophosphate + NADP+ <=> L-Glutamyl 5-phosphate + NADPH + H+ (R03313, EC 1.2.1.41). Catalysed by glutamate-5-semialdehyde dehydrogenase: AO703_04575.
  N-Acetyl-L-glutamate 5-semialdehyde <=> N-Acetyl-L-glutamate 5-phosphate. N-Acetyl-L-glutamate 5-semialdehyde + Orthophosphate + NADP+ <=> N-Acetyl-L-glutamate 5-phosphate + NADPH + H+ (R03443, EC 1.2.1.38). Catalysed by N-acetyl-gamma-glutamyl-phosphate reductase: AO703_00415.
  L-Ornithine <=> Putrescine. L-Ornithine <=> Putrescine + CO2 (R00670, EC 4.1.1.17). Catalysed by ornithine decarboxylase: AO703_06685, AO703_17630.
  N-Methylputrescine <=> 1-Methylpyrrolinium. N-Methylputrescine + Oxygen + H+ <=> 1-Methylpyrrolinium + Hydrogen peroxide + Ammonia (R04027, EC 1.4.3.21). Catalysed by primary-amine oxidase: tynA.
  S-Adenosylmethioninamine + Putrescine <=> Spermidine. S-Adenosylmethioninamine + Putrescine <=> 5'-Methylthioadenosine + Spermidine (R01920, EC 2.5.1.16). Catalysed by spermidine synthase: AO703_03880.
  sn-Glycerol 3-phosphate <=> Glycerone phosphate. sn-Glycerol 3-phosphate + NAD+ <=> Glycerone phosphate + NADH + H+ (R00842, EC 1.1.1.94). Catalysed by glycerol-3-phosphate dehydrogenase (NAD(P)+): AO703_20760.
  sn-Glycerol 3-phosphate <=> Glycerone phosphate. sn-Glycerol 3-phosphate + NADP+ <=> Glycerone phosphate + NADPH + H+ (R00844, EC 1.1.1.94). Catalysed by glycerol-3-phosphate dehydrogenase (NAD(P)+): AO703_20760.
  sn-Glycerol 3-phosphate <=> Glycerone phosphate. sn-Glycerol 3-phosphate + FAD <=> Glycerone phosphate + FADH2 (R00848, EC 1.1.5.3). Catalysed by glycerol-3-phosphate dehydrogenase: AO703_14475, AO703_17715, glpD (AO703_19850); glycerol-3-phosphate dehydrogenase subunit B: AO703_14480; glycerol-3-phosphate dehydrogenase subunit C: glpC (AO703_14485).
  sn-Glycerol 3-phosphate <=> 1-Acyl-sn-glycerol 3-phosphate. sn-Glycerol 3-phosphate + Acyl-CoA <=> 1-Acyl-sn-glycerol 3-phosphate + CoA (R00851, EC 2.3.1.15). Catalysed by glycerol-3-phosphate O-acyltransferase: AO703_01325.
  sn-Glycerol 3-phosphate <=> 1-Acyl-sn-glycerol 3-phosphate. Acyl phosphate + sn-Glycerol 3-phosphate <=> 1-Acyl-sn-glycerol 3-phosphate + Orthophosphate (R12241, EC 2.3.1.275). Catalysed by acyl phosphate:glycerol-3-phosphate acyltransferase: AO703_18060.
  D-Ribulose 5-phosphate <=> D-Xylulose 5-phosphate (R01529, EC 5.1.3.1). Catalysed by ribulose-phosphate 3-epimerase: AO703_04660, AO703_19680.
  2-Polyprenyl-6-methoxyphenol <=> 2-Polyprenyl-6-methoxy-1,4-benzoquinone. 2-Polyprenyl-6-methoxyphenol + Oxygen <=> 2-Polyprenyl-6-methoxy-1,4-benzoquinone + H2O (R08773, EC 1.14.13.-). Catalysed by 2-octaprenyl-6-methoxyphenol hydroxylase: AO703_17350.
  2-Polyprenyl-6-methoxy-1,4-benzoquinone <=> 2-Polyprenyl-3-methyl-6-methoxy-1,4-benzoquinone. 2-Polyprenyl-6-methoxy-1,4-benzoquinone + S-Adenosyl-L-methionine <=> 2-Polyprenyl-3-methyl-6-methoxy-1,4-benzoquinone + S-Adenosyl-L-homocysteine (R08774). Catalysed by demethylmenaquinone methyltransferase / 2-methoxy-6-polyprenyl-1,4-benzoquinol methylase: ubiE.
  2-Polyprenyl-3-methyl-6-methoxy-1,4-benzoquinone <=> 2-Polyprenyl-3-methyl-5-hydroxy-6-methoxy-1,4-benzoquinone. 2-Polyprenyl-3-methyl-6-methoxy-1,4-benzoquinone + Reduced acceptor + Oxygen <=> 2-Polyprenyl-3-methyl-5-hydroxy-6-methoxy-1,4-benzoquinone + Acceptor + H2O (R08775, EC 1.14.13.-). Catalysed by 3-demethoxyubiquinol 3-hydroxylase: ubiF.
  D-Fructose 6-phosphate <=> D-Fructose 1,6-bisphosphate. ATP + D-Fructose 6-phosphate <=> ADP + D-Fructose 1,6-bisphosphate (R00756, EC 2.7.1.11). Catalysed by 6-phosphofructokinase 1: AO703_00150; 6-phosphofructokinase 2: AO703_11755.
  D-Fructose 1,6-bisphosphate <=> Glycerone phosphate + D-Glyceraldehyde 3-phosphate (R01068, EC 4.1.2.13). Catalysed by fructose-bisphosphate aldolase, class II: AO703_01545, AO703_17430; fructose-bisphosphate aldolase, class I: AO703_13945.
  D-Glyceraldehyde 3-phosphate <=> Glycerone phosphate (R01015, EC 5.3.1.1). Catalysed by triosephosphate isomerase (TIM): AO703_20980.
  D-Glyceraldehyde 3-phosphate <=> 3-Phospho-D-glyceroyl phosphate. D-Glyceraldehyde 3-phosphate + Orthophosphate + NAD+ <=> 3-Phospho-D-glyceroyl phosphate + NADH + H+ (R01061, EC 1.2.1.12). Catalysed by glyceraldehyde 3-phosphate dehydrogenase (phosphorylating): AO703_09140, AO703_11115, AO703_12075.
  D-Glyceraldehyde 3-phosphate + D-Fructose 6-phosphate <=> D-Erythrose 4-phosphate + D-Xylulose 5-phosphate. D-Fructose 6-phosphate + D-Glyceraldehyde 3-phosphate <=> D-Erythrose 4-phosphate + D-Xylulose 5-phosphate (R01067, EC 2.2.1.1). Catalysed by transketolase: AO703_14710, AO703_14715, AO703_15355, AO703_17445.
  D-Glyceraldehyde 3-phosphate + Sedoheptulose 7-phosphate <=> D-Xylulose 5-phosphate + D-Ribose 5-phosphate. Sedoheptulose 7-phosphate + D-Glyceraldehyde 3-phosphate <=> D-Ribose 5-phosphate + D-Xylulose 5-phosphate (R01641, EC 2.2.1.1). Catalysed by transketolase: AO703_14710, AO703_14715, AO703_15355, AO703_17445.
  D-Ribose 5-phosphate <=> 5-Phospho-alpha-D-ribose 1-diphosphate. ATP + D-Ribose 5-phosphate <=> AMP + 5-Phospho-alpha-D-ribose 1-diphosphate (R01049, EC 2.7.6.1). Catalysed by ribose-phosphate pyrophosphokinase: AO703_11980.
  D-Ribose 5-phosphate <=> D-Ribulose 5-phosphate (R01056, EC 5.3.1.6). Catalysed by ribose 5-phosphate isomerase A: AO703_17380.
  D-Glyceraldehyde 3-phosphate + Sedoheptulose 7-phosphate <=> D-Erythrose 4-phosphate + D-Fructose 6-phosphate. Sedoheptulose 7-phosphate + D-Glyceraldehyde 3-phosphate <=> D-Erythrose 4-phosphate + D-Fructose 6-phosphate (R08575, EC 2.2.1.2). Catalysed by transaldolase: AO703_03355, AO703_15350.
  D-Fructose 6-phosphate <=> D-Fructose 1,6-bisphosphate. D-Fructose 1,6-bisphosphate + H2O <=> D-Fructose 6-phosphate + Orthophosphate (R00762, EC 3.1.3.11). Catalysed by fructose-1,6-bisphosphatase II: AO703_20960; fructose-1,6-bisphosphatase I: AO703_02275.
  2-Oxoadipate <=> Glutaryl-CoA. 2-Oxoadipate + CoA + NAD+ <=> Glutaryl-CoA + CO2 + NADH + H+ (R01933, EC 1.2.1.-). Catalysed by dihydrolipoyl dehydrogenase: AO703_03845; 2-oxoglutarate dehydrogenase E2 component (dihydrolipoamide succinyltransferase): AO703_06810.
  Indole <=> L-Tryptophan. L-Serine + Indole <=> L-Tryptophan + H2O (R00674, EC 4.2.1.20). Catalysed by tryptophan synthase alpha chain: AO703_09610; tryptophan synthase beta chain: AO703_09615.
  S-Adenosyl-L-methionine <=> S-Adenosylmethioninamine. S-Adenosyl-L-methionine + H+ <=> S-Adenosylmethioninamine + CO2 (R00178, EC 4.1.1.50). Catalysed by S-adenosylmethionine decarboxylase: AO703_03875.
  L-Arginine <=> L-Citrulline. L-Arginine + H2O <=> L-Citrulline + Ammonia (R00552, EC 3.5.3.6). Catalysed by arginine deiminase: AO703_02440.
  L-Arginine <=> Agmatine. L-Arginine <=> Agmatine + CO2 (R00566, EC 4.1.1.19). Catalysed by arginine decarboxylase: AO703_01710; arginine decarboxylase: AO703_17460.
  Agmatine <=> Putrescine. Agmatine + H2O <=> Putrescine + Urea (R01157, EC 3.5.3.11). Catalysed by agmatinase: AO703_17455.
  Prephenate <=> 3-(4-Hydroxyphenyl)pyruvate. Prephenate + NAD+ <=> 3-(4-Hydroxyphenyl)pyruvate + CO2 + NADH + H+ (R01728, EC 1.3.1.12). Catalysed by chorismate mutase / prephenate dehydrogenase: tyrA.
  Isocitrate <=> Oxalosuccinate. Isocitrate + NADP+ <=> Oxalosuccinate + NADPH + H+ (R01899, EC 1.1.1.42). Catalysed by isocitrate dehydrogenase: AO703_08920.
  Oxalosuccinate <=> 2-Oxoglutarate. Oxalosuccinate <=> 2-Oxoglutarate + CO2 (R00268, EC 1.1.1.42). Catalysed by isocitrate dehydrogenase: AO703_08920.
  (S)-Malate <=> Oxaloacetate. (S)-Malate + Quinone <=> Oxaloacetate + Hydroquinone (R00361, EC 1.1.5.4). Catalysed by malate dehydrogenase (quinone): AO703_14390.
  (S)-Malate <=> Fumarate. (S)-Malate <=> Fumarate + H2O (R01082, EC 4.2.1.2). Catalysed by fumarate hydratase D: AO703_11545; fumarate hydratase, class I: AO703_11120, AO703_13310, AO703_13530; fumarate hydratase, class II: fumC (AO703_11020).
  D-Glucose 1-phosphate <=> alpha-D-Glucose 6-phosphate (R00959, EC 5.4.2.2). Catalysed by phosphoglucomutase: AO703_06670.
  alpha-D-Glucose 6-phosphate <=> beta-D-Glucose 6-phosphate (R02739, EC 5.1.3.15, 5.3.1.9). Catalysed by glucose-6-phosphate 1-epimerase: AO703_09135; glucose-6-phosphate isomerase: pgi (AO703_01255); glucose-6-phosphate isomerase, archaeal: AO703_03435, AO703_03440.
  beta-D-Glucose 6-phosphate <=> D-Glucono-1,5-lactone 6-phosphate. beta-D-Glucose 6-phosphate + NADP+ <=> D-Glucono-1,5-lactone 6-phosphate + NADPH + H+ (R02736, EC 1.1.1.363, 1.1.1.49). Catalysed by glucose-6-phosphate 1-dehydrogenase: AO703_12485.
  D-Glucono-1,5-lactone 6-phosphate <=> 6-Phospho-D-gluconate. D-Glucono-1,5-lactone 6-phosphate + H2O <=> 6-Phospho-D-gluconate (R02035, EC 3.1.1.31). Catalysed by 6-phosphogluconolactonase: AO703_02340, AO703_07015.
  6-Phospho-D-gluconate <=> D-Ribulose 5-phosphate. 6-Phospho-D-gluconate + NADP+ <=> D-Ribulose 5-phosphate + CO2 + NADPH + H+ (R01528, EC 1.1.1.44). Catalysed by 6-phosphogluconate dehydrogenase: AO703_13650.
  6-Phospho-D-gluconate <=> D-Ribulose 5-phosphate. 6-Phospho-D-gluconate + NAD+ <=> D-Ribulose 5-phosphate + CO2 + NADH + H+ (R10221, EC 1.1.1.343). Catalysed by 6-phosphogluconate dehydrogenase: AO703_13650.
  beta-D-Glucose 6-phosphate <=> D-Glucono-1,5-lactone 6-phosphate. beta-D-Glucose 6-phosphate + NAD+ <=> D-Glucono-1,5-lactone 6-phosphate + NADH + H+ (R10907, EC 1.1.1.363). Catalysed by glucose-6-phosphate 1-dehydrogenase: AO703_12485.
  alpha-D-Glucose 6-phosphate <=> beta-D-Fructose 6-phosphate (R02740, EC 5.3.1.9). Catalysed by glucose-6-phosphate isomerase: pgi; glucose-6-phosphate isomerase, archaeal: AO703_03435, AO703_03440.
  alpha-D-Glucose 6-phosphate <=> D-Fructose 6-phosphate (R13199, EC 5.3.1.9). Catalysed by glucose-6-phosphate isomerase: pgi; glucose-6-phosphate isomerase, archaeal: AO703_03435, AO703_03440.
  D-Glucose 1-phosphate <=> D-Glucose 6-phosphate (R08639, EC 5.4.2.2). Catalysed by phosphoglucomutase: AO703_06670.
  D-Glucose 6-phosphate <=> D-Glucose. ATP + D-Glucose <=> ADP + D-Glucose 6-phosphate (R00299, EC 2.7.1.2). Catalysed by glucokinase: glk (AO703_15050).
  D-Glucono-1,5-lactone <=> D-Gluconic acid. D-Glucono-1,5-lactone + H2O <=> D-Gluconic acid (R01519, EC 3.1.1.17). Catalysed by gluconolactonase: AO703_20615.
  D-Gluconic acid <=> 6-Phospho-D-gluconate. ATP + D-Gluconic acid <=> ADP + 6-Phospho-D-gluconate (R01737, EC 2.7.1.12). Catalysed by gluconokinase: idnK (AO703_03495), gntK (AO703_19895).
  D-Glucose <=> D-Glucono-1,5-lactone. D-Glucose + Ubiquinone <=> D-Glucono-1,5-lactone + Ubiquinol (R06620, EC 1.1.5.2). Catalysed by quinoprotein glucose dehydrogenase: AO703_03895.
  D-Glucose 6-phosphate <=> D-Fructose 6-phosphate (R00771, EC 5.3.1.9). Catalysed by glucose-6-phosphate isomerase: pgi; glucose-6-phosphate isomerase, archaeal: AO703_03435, AO703_03440.
  1D-myo-Inositol 3-phosphate <=> myo-Inositol. 1D-myo-Inositol 3-phosphate + H2O <=> myo-Inositol + Orthophosphate (R01187, EC 3.1.3.25). Catalysed by myo-inositol-1(or 4)-monophosphatase: AO703_15745.
  myo-Inositol <=> 2,4,6/3,5-Pentahydroxycyclohexanone. myo-Inositol + NAD+ <=> 2,4,6/3,5-Pentahydroxycyclohexanone + NADH + H+ (R01183, EC 1.1.1.18). Catalysed by myo-inositol 2-dehydrogenase / D-chiro-inositol 1-dehydrogenase: AO703_15565, AO703_18125, AO703_18135.
  Starch <=> D-Glucose 1-phosphate. Starch + Orthophosphate <=> Amylose + D-Glucose 1-phosphate (R02111, EC 2.4.1.1). Catalysed by glycogen phosphorylase: AO703_09295, AO703_19825, AO703_19855; 4-alpha-glucanotransferase: malQ (AO703_19820).
  Starch <=> Maltose + Dextrin. Starch <=> Dextrin + Maltose (R02112, EC 3.2.1.1). Catalysed by alpha-amylase: malS (AO703_20585).
  Maltodextrin <=> Maltose. Maltodextrin + H2O <=> Maltose (R11262, EC 3.2.1.1). Catalysed by alpha-amylase: malS.
  alpha,alpha-Trehalose <=> D-Glucose. alpha,alpha-Trehalose + H2O <=> 2 D-Glucose (R00010, EC 3.2.1.28). Catalysed by alpha,alpha-trehalase: treA (AO703_12155).
  L-Homoserine <=> O-Succinyl-L-homoserine. Succinyl-CoA + L-Homoserine <=> CoA + O-Succinyl-L-homoserine (R01777, EC 2.3.1.46). Catalysed by homoserine O-succinyltransferase/O-acetyltransferase: AO703_01200.
  O-Succinyl-L-homoserine <=> Succinate + L-Cystathionine. O-Succinyl-L-homoserine + L-Cysteine <=> L-Cystathionine + Succinate (R03260, EC 2.5.1.48). Catalysed by cystathionine gamma-synthase: AO703_00200.
  Succinate <=> Fumarate. Succinate + NAD+ <=> Fumarate + NADH + H+ (R00402, EC 1.3.1.6). Catalysed by fumarate reductase (NADH): AO703_13520.
  Succinate <=> Succinyl-CoA. ATP + Succinate + CoA <=> ADP + Orthophosphate + Succinyl-CoA (R00405, EC 6.2.1.5). Catalysed by succinyl-CoA synthetase alpha subunit: AO703_06820; succinyl-CoA synthetase beta subunit: sucC (AO703_06815).
  Succinate <=> Fumarate. Quinone + Succinate <=> Hydroquinone + Fumarate (R02164, EC 1.3.5.1). Catalysed by succinate dehydrogenase flavoprotein subunit: sdhA (AO703_06795); succinate dehydrogenase iron-sulfur subunit: sdhB (AO703_06800); succinate dehydrogenase cytochrome b subunit: sdhC (AO703_06785); succinate dehydrogenase membrane anchor subunit: sdhD (AO703_06790); succinate dehydrogenase flavoprotein subunit: AO703_01945; succinate dehydrogenase iron-sulfur subunit: AO703_01940; succinate dehydrogenase subunit C: AO703_01935; succinate dehydrogenase subunit D: AO703_01930.
  L-Threonine <=> Glycine. L-Threonine <=> Glycine + Acetaldehyde (R00751, EC 4.1.2.48). Catalysed by threonine aldolase: AO703_07625.
  L-Threonine <=> 2-Oxobutanoate. L-Threonine <=> 2-Oxobutanoate + Ammonia (R00996, EC 4.3.1.19). Catalysed by threonine dehydratase: AO703_00545, AO703_18530.
  Fe-coproporphyrin III <=> Coproporphyrin III. Fe-coproporphyrin III + 2 H+ <=> Coproporphyrin III + Fe2+ (R11329, EC 4.99.1.9). Catalysed by protoporphyrin/coproporphyrin ferrochelatase: AO703_05425.
  Aminofructose 6-phosphate <=> Iminoerythrose 4-phosphate. Aminofructose 6-phosphate + D-Ribose 5-phosphate <=> Iminoerythrose 4-phosphate + Sedoheptulose 7-phosphate (R06590, EC 2.2.1.1). Catalysed by transketolase: AO703_14710, AO703_14715, AO703_15355, AO703_17445.
  Cadaverine <=> 5-Aminopentanal. Cadaverine + H2O + Oxygen <=> 5-Aminopentanal + Ammonia + Hydrogen peroxide (R06740, EC 1.4.3.21). Catalysed by primary-amine oxidase: tynA.
  AMP <=> ADP. ATP + AMP <=> 2 ADP (R00127, EC 2.7.4.3). Catalysed by adenylate kinase: adk (AO703_05420).
  IMP <=> 1-(5'-Phosphoribosyl)-5-formamido-4-imidazolecarboxamide. IMP + H2O <=> 1-(5'-Phosphoribosyl)-5-formamido-4-imidazolecarboxamide (R01127, EC 3.5.4.10). Catalysed by phosphoribosylaminoimidazolecarboxamide formyltransferase / IMP cyclohydrolase: purH (AO703_01170).
  IMP <=> Xanthosine 5'-phosphate. IMP + NAD+ + H2O <=> Xanthosine 5'-phosphate + NADH + H+ (R01130, EC 1.1.1.205). Catalysed by IMP dehydrogenase: AO703_15610.
  Xanthosine 5'-phosphate <=> Xanthine. Xanthosine 5'-phosphate + Diphosphate <=> Xanthine + 5-Phospho-alpha-D-ribose 1-diphosphate (R02142, EC 2.4.2.22, 2.4.2.8). Catalysed by hypoxanthine phosphoribosyltransferase: AO703_03900; xanthine phosphoribosyltransferase: AO703_04550.
  Xanthosine 5'-phosphate <=> Xanthosine. Xanthosine 5'-phosphate + H2O <=> Xanthosine + Orthophosphate (R02719, EC 3.1.3.5). Catalysed by 5'-nucleotidase: AO703_06605; 5'/3'-nucleotidase: surE (AO703_16755); 5'-nucleotidase / UDP-sugar diphosphatase: ushA (AO703_05445).
  Xanthosine <=> Xanthine. Xanthosine + Orthophosphate <=> Xanthine + alpha-D-Ribose 1-phosphate (R02297, EC 2.4.2.1). Catalysed by purine-nucleoside phosphorylase: deoD (AO703_03180); purine/pyrimidine-nucleoside phosphorylase: AO703_04885.
  L-Asparagine <=> L-Aspartate. ATP + L-Aspartate + Ammonia <=> AMP + Diphosphate + L-Asparagine (R00483, EC 6.3.1.1). Catalysed by aspartate--ammonia ligase: AO703_21625.
  L-Asparagine <=> L-Aspartate. L-Asparagine + H2O <=> L-Aspartate + Ammonia (R00485, EC 3.5.1.1). Catalysed by L-asparaginase: ansA (AO703_09160), ansB (AO703_17540); L-asparaginase / beta-aspartyl-peptidase: AO703_07370.
  Sulfate <=> Adenylyl sulfate. ATP + Sulfate <=> Diphosphate + Adenylyl sulfate (R00529, EC 2.7.7.4). Catalysed by sulfate adenylyltransferase subunit 1: cysN (AO703_16790); sulfate adenylyltransferase subunit 2: AO703_16795.
  L-Asparagine <=> L-Aspartate. ATP + L-Aspartate + L-Glutamine + H2O <=> AMP + Diphosphate + L-Asparagine + L-Glutamate (R00578, EC 6.3.5.4). Catalysed by asparagine synthase (glutamine-hydrolysing): asnB (AO703_06600).
  N-Acetylornithine <=> L-Ornithine. N-Acetylornithine + H2O <=> Acetate + L-Ornithine (R00669, EC 3.5.1.16). Catalysed by acetylornithine deacetylase: AO703_00410.
  Ethanol <=> Acetaldehyde. Ethanol + NADP+ <=> Acetaldehyde + NADPH + H+ (R00746, EC 1.1.1.2). Catalysed by alcohol/geraniol dehydrogenase (NADP+): AO703_02525.
  Ethanol <=> Acetaldehyde. Ethanol + NAD+ <=> Acetaldehyde + NADH + H+ (R00754, EC 1.1.1.1). Catalysed by S-(hydroxymethyl)glutathione dehydrogenase / alcohol dehydrogenase: AO703_10965; alcohol dehydrogenase: AO703_15295; acetaldehyde dehydrogenase / alcohol dehydrogenase: AO703_11820.
  5-Phosphoribosylamine <=> 5-Phospho-alpha-D-ribose 1-diphosphate. 5-Phosphoribosylamine + Diphosphate + L-Glutamate <=> L-Glutamine + 5-Phospho-alpha-D-ribose 1-diphosphate + H2O (R01072, EC 2.4.2.14). Catalysed by amidophosphoribosyltransferase: AO703_14810.
  L-Leucine <=> 4-Methyl-2-oxopentanoate. L-Leucine + 2-Oxoglutarate <=> 4-Methyl-2-oxopentanoate + L-Glutamate (R01090, EC 2.6.1.42). Catalysed by branched-chain amino acid aminotransferase: AO703_00535.
  Butanoyl-CoA <=> Crotonoyl-CoA. Butanoyl-CoA + NAD+ <=> Crotonoyl-CoA + NADH + H+ (R01171, EC 1.3.1.44). Catalysed by enoyl-[acyl-carrier protein] reductase / trans-2-enoyl-CoA reductase (NAD+): AO703_11380.
  alpha-D-Glucose <=> beta-D-Glucose (R01602, EC 5.1.3.3). Catalysed by aldose 1-epimerase: galM (AO703_06960).
  beta-D-Glucose <=> beta-D-Glucose 6-phosphate. ATP + beta-D-Glucose <=> ADP + beta-D-Glucose 6-phosphate (R01600, EC 2.7.1.2). Catalysed by glucokinase: glk.
  Apo-[acyl-carrier protein] <=> Acyl-carrier protein. CoA + Apo-[acyl-carrier protein] <=> Adenosine 3',5'-bisphosphate + Acyl-carrier protein (R01625, EC 2.7.8.7). Catalysed by holo-[acyl-carrier protein] synthase: acpS (AO703_15910); enterobactin synthetase component D / holo-[acyl-carrier protein] synthase: AO703_06185.
  alpha-D-Glucose <=> alpha-D-Glucose 6-phosphate. ATP + alpha-D-Glucose <=> ADP + alpha-D-Glucose 6-phosphate (R01786, EC 2.7.1.2). Catalysed by glucokinase: glk.
  (S)-3-Hydroxybutanoyl-CoA <=> Acetoacetyl-CoA. (S)-3-Hydroxybutanoyl-CoA + NAD+ <=> Acetoacetyl-CoA + NADH + H+ (R01975, EC 1.1.1.35). Catalysed by 3-hydroxyacyl-CoA dehydrogenase / enoyl-CoA hydratase / 3-hydroxybutyryl-CoA epimerase: fadJ (AO703_14915); 3-hydroxyacyl-CoA dehydrogenase / enoyl-CoA hydratase / 3-hydroxybutyryl-CoA epimerase / enoyl-CoA isomerase: fadB (AO703_00930).
  N-Acetylornithine <=> N-Acetyl-L-glutamate 5-semialdehyde. N-Acetylornithine + 2-Oxoglutarate <=> N-Acetyl-L-glutamate 5-semialdehyde + L-Glutamate (R02283, EC 2.6.1.11). Catalysed by acetylornithine/N-succinyldiaminopimelate aminotransferase: argD (AO703_19585).
  Prunasin <=> Mandelonitrile. Prunasin + H2O <=> Mandelonitrile + D-Glucose (R02558, EC 3.2.1.21). Catalysed by beta-glucosidase: AO703_14095.
  Prunasin <=> Amygdalin. Prunasin + D-Glucose <=> Amygdalin + H2O (R02985, EC 3.2.1.21). Catalysed by beta-glucosidase: AO703_14095.
  (S)-3-Hydroxybutanoyl-CoA <=> Crotonoyl-CoA. (S)-3-Hydroxybutanoyl-CoA <=> Crotonoyl-CoA + H2O (R03026, EC 4.2.1.17). Catalysed by enoyl-CoA hydratase: AO703_10150; 3-hydroxyacyl-CoA dehydrogenase / enoyl-CoA hydratase / 3-hydroxybutyryl-CoA epimerase: fadJ; 3-hydroxyacyl-CoA dehydrogenase / enoyl-CoA hydratase / 3-hydroxybutyryl-CoA epimerase / enoyl-CoA isomerase: fadB.
  5-Phosphoribosylamine <=> 5'-Phosphoribosylglycinamide. ATP + 5-Phosphoribosylamine + Glycine <=> ADP + Orthophosphate + 5'-Phosphoribosylglycinamide (R04144, EC 6.3.4.13). Catalysed by phosphoribosylamine---glycine ligase: AO703_01165.
  5'-Phosphoribosylglycinamide <=> 5'-Phosphoribosyl-N-formylglycinamide. 10-Formyltetrahydrofolate + 5'-Phosphoribosylglycinamide <=> Tetrahydrofolate + 5'-Phosphoribosyl-N-formylglycinamide (R04325, EC 2.1.2.2). Catalysed by phosphoribosylglycinamide formyltransferase 1: purN (AO703_15505).
  5'-Phosphoribosyl-N-formylglycinamide <=> 2-(Formamido)-N1-(5'-phosphoribosyl)acetamidine. ATP + 5'-Phosphoribosyl-N-formylglycinamide + L-Glutamine + H2O <=> ADP + Orthophosphate + 2-(Formamido)-N1-(5'-phosphoribosyl)acetamidine + L-Glutamate (R04463, EC 6.3.5.3). Catalysed by phosphoribosylformylglycinamidine synthase: AO703_15880.
  2-(Formamido)-N1-(5'-phosphoribosyl)acetamidine <=> Aminoimidazole ribotide. ATP + 2-(Formamido)-N1-(5'-phosphoribosyl)acetamidine <=> ADP + Orthophosphate + Aminoimidazole ribotide (R04208, EC 6.3.3.1). Catalysed by phosphoribosylformylglycinamidine cyclo-ligase: AO703_15500.
  Aminoimidazole ribotide <=> 5-Carboxyamino-1-(5-phospho-D-ribosyl)imidazole. ATP + Aminoimidazole ribotide + HCO3- <=> ADP + Orthophosphate + 5-Carboxyamino-1-(5-phospho-D-ribosyl)imidazole (R07404, EC 6.3.4.18). Catalysed by 5-(carboxyamino)imidazole ribonucleotide synthase: AO703_05530.
  5-Carboxyamino-1-(5-phospho-D-ribosyl)imidazole <=> 1-(5-Phospho-D-ribosyl)-5-amino-4-imidazolecarboxylate (R07405, EC 5.4.99.18). Catalysed by 5-(carboxyamino)imidazole ribonucleotide mutase: purE (AO703_05535).
  1-(5-Phospho-D-ribosyl)-5-amino-4-imidazolecarboxylate <=> 1-(5'-Phosphoribosyl)-5-amino-4-(N-succinocarboxamide)-imidazole. ATP + 1-(5-Phospho-D-ribosyl)-5-amino-4-imidazolecarboxylate + L-Aspartate <=> ADP + Orthophosphate + 1-(5'-Phosphoribosyl)-5-amino-4-(N-succinocarboxamide)-imidazole (R04591, EC 6.3.2.6). Catalysed by phosphoribosylaminoimidazole-succinocarboxamide synthase: AO703_15405.
  1-(5'-Phosphoribosyl)-5-amino-4-(N-succinocarboxamide)-imidazole <=> 1-(5'-Phosphoribosyl)-5-amino-4-imidazolecarboxamide. 1-(5'-Phosphoribosyl)-5-amino-4-(N-succinocarboxamide)-imidazole <=> Fumarate + 1-(5'-Phosphoribosyl)-5-amino-4-imidazolecarboxamide (R04559, EC 4.3.2.2). Catalysed by adenylosuccinate lyase: AO703_08895.
  1-(5'-Phosphoribosyl)-5-amino-4-imidazolecarboxamide <=> 1-(5'-Phosphoribosyl)-5-formamido-4-imidazolecarboxamide. 10-Formyltetrahydrofolate + 1-(5'-Phosphoribosyl)-5-amino-4-imidazolecarboxamide <=> Tetrahydrofolate + 1-(5'-Phosphoribosyl)-5-formamido-4-imidazolecarboxamide (R04560, EC 2.1.2.3). Catalysed by phosphoribosylaminoimidazolecarboxamide formyltransferase / IMP cyclohydrolase: purH.
  5'-Phosphoribosylglycinamide <=> 5'-Phosphoribosyl-N-formylglycinamide. Formate + ATP + 5'-Phosphoribosylglycinamide <=> ADP + Orthophosphate + 5'-Phosphoribosyl-N-formylglycinamide (R06974, EC 6.3.1.21). Catalysed by phosphoribosylglycinamide formyltransferase 2: AO703_12470.
  (2S,3S)-3-Hydroxy-2-methylbutanoyl-CoA <=> 2-Methylacetoacetyl-CoA. (2S,3S)-3-Hydroxy-2-methylbutanoyl-CoA + NAD+ <=> 2-Methylacetoacetyl-CoA + NADH + H+ (R04203, EC 1.1.1.35). Catalysed by 3-hydroxyacyl-CoA dehydrogenase / enoyl-CoA hydratase / 3-hydroxybutyryl-CoA epimerase: fadJ; 3-hydroxyacyl-CoA dehydrogenase / enoyl-CoA hydratase / 3-hydroxybutyryl-CoA epimerase / enoyl-CoA isomerase: fadB.
  (2S,3S)-3-Hydroxy-2-methylbutanoyl-CoA <=> 2-Methylbut-2-enoyl-CoA. (2S,3S)-3-Hydroxy-2-methylbutanoyl-CoA <=> 2-Methylbut-2-enoyl-CoA + H2O (R04204, EC 4.2.1.17). Catalysed by enoyl-CoA hydratase: AO703_10150; 3-hydroxyacyl-CoA dehydrogenase / enoyl-CoA hydratase / 3-hydroxybutyryl-CoA epimerase: fadJ; 3-hydroxyacyl-CoA dehydrogenase / enoyl-CoA hydratase / 3-hydroxybutyryl-CoA epimerase / enoyl-CoA isomerase: fadB.
  2-Octaprenyl-6-methoxy-1,4-benzoquinone <=> 2-Octaprenyl-3-methyl-6-methoxy-1,4-benzoquinone. 2-Octaprenyl-6-methoxy-1,4-benzoquinone + S-Adenosyl-L-methionine <=> 2-Octaprenyl-3-methyl-6-methoxy-1,4-benzoquinone + S-Adenosyl-L-homocysteine (R04990). Catalysed by demethylmenaquinone methyltransferase / 2-methoxy-6-polyprenyl-1,4-benzoquinol methylase: ubiE.
  2-Octaprenyl-3-methyl-5-hydroxy-6-methoxy-1,4-benzoquinone <=> Ubiquinone-8. 2-Octaprenyl-3-methyl-5-hydroxy-6-methoxy-1,4-benzoquinone + S-Adenosyl-L-methionine <=> Ubiquinone-8 + S-Adenosyl-L-homocysteine (R05614, EC 2.1.1.64). Catalysed by 2-polyprenyl-6-hydroxyphenyl methylase / 3-demethylubiquinone-9 3-methyltransferase: AO703_14445.
  UDP-glucose <=> D-Glucose 1-phosphate. UTP + D-Glucose 1-phosphate <=> Diphosphate + UDP-glucose (R00289, EC 2.7.7.9). Catalysed by UTP--glucose-1-phosphate uridylyltransferase: AO703_11835, AO703_13730.
  D-Fructose <=> D-Fructose 6-phosphate. ATP + D-Fructose <=> ADP + D-Fructose 6-phosphate (R00760, EC 2.7.1.4). Catalysed by fructokinase: AO703_04895.
  Sucrose <=> D-Fructose. Sucrose + H2O <=> D-Fructose + D-Glucose (R00801, EC 3.2.1.20). Catalysed by alpha-glucosidase: AO703_04930, AO703_07320.
  UDP-glucose <=> alpha,alpha'-Trehalose 6-phosphate. UDP-glucose + alpha-D-Glucose 6-phosphate <=> UDP + alpha,alpha'-Trehalose 6-phosphate (R02737, EC 2.4.1.15). Catalysed by trehalose 6-phosphate synthase: AO703_13995.
  Enzyme N6-(dihydrolipoyl)lysine + NAD+ <=> Enzyme N6-(lipoyl)lysine + NADH + H+ (R07618, EC 1.8.1.4). Catalysed by dihydrolipoyl dehydrogenase: AO703_03845.
  Sinigrin-6-phosphate + H2O <=> Allyl isothiocyanate + Sulfate + D-Glucose 6-phosphate (R13792, EC 3.2.1.86). Catalysed by 6-phospho-beta-glucosidase: AO703_06295, AO703_07300, AO703_15495, AO703_16600, AO703_17320.

Other genes on the map:
  glpE (AO703_19845): thiosulfate sulfurtransferase [K02439; EC 2.8.1.1]
  AO703_08675: phosphate acyltransferase [K03621; EC 2.3.1.274]
  AO703_18685: hypothetical protein [K24843]

This pathway is Biosynthesis of secondary metabolites - Enterobacter lignolyticus G5.
KEGG pathway kle01110

Modules complete in this genome:
  Valine/isoleucine biosynthesis, pyruvate => valine / 2-oxobutanoate => isoleucine (M00019)
  Cysteine biosynthesis, serine => cysteine (M00021)
  Shikimate pathway, phosphoenolpyruvate + erythrose-4P => chorismate (M00022)
  Tryptophan biosynthesis, chorismate => tryptophan (M00023)
  Phenylalanine biosynthesis, chorismate => phenylpyruvate => phenylalanine (M00024)
  Riboflavin biosynthesis, plants and bacteria, GTP => riboflavin/FMN/FAD (M00125)
  Histidine biosynthesis, PRPP => histidine (M00026)
  Glyoxylate cycle (M00012)
  Menaquinone biosynthesis, chorismate (+ polyprenyl-PP) => menaquinol (M00116)
  Ubiquinone biosynthesis, prokaryotes, chorismate (+ polyprenyl-PP) => ubiquinol (M00117)
  Pantothenate biosynthesis, valine/L-aspartate => pantothenate (M00119)
  Threonine biosynthesis, aspartate => homoserine => threonine (M00018)
  Heme biosynthesis, plants and bacteria, glutamate => heme (M00121)
  Leucine biosynthesis, 2-oxoisovalerate => 2-oxoisocaproate (M00432)
  Siroheme biosynthesis, glutamyl-tRNA => siroheme (M00846)
  Ubiquinone biosynthesis, O2-independent, prokaryotes, chorismate (+ polyprenyl-PP) => ubiquinol (M00989)
